One subsystem of AGORA2 Klebsiella pneumoniae subsp pneumoniae WGLW5, a genome-scale metabolic model of Klebsiella pneumoniae subsp pneumoniae WGLW5, version 2.01: 4 reactions and 2 genes.
Reactions are grouped by the subsystem they have in other AGORA2 strains.

1. Coniferyl aldehyde:NADP oxidoreductase
   Coniferaldehyde + Water + Nicotinamide adenine dinucleotide phosphate ⇌ Ferulate + 2 proton + Nicotinamide adenine dinucleotide phosphate - reduced  (cytoplasm)
   Genes: WP_002910404.1 or HMPREF1308_RS15135

2. Coniferyl aldehyde:NAD oxidoreductase
   Coniferaldehyde + Water + Nicotinamide adenine dinucleotide ⇌ Ferulate + 2 proton + Nicotinamide adenine dinucleotide - reduced  (cytoplasm)
   Genes: WP_002910404.1 or HMPREF1308_RS15135

3. sinapoyl aldehyde:NADP oxidoreductase
   Water + Nicotinamide adenine dinucleotide phosphate + Sinapaldehyde ⇌ 2 proton + Nicotinamide adenine dinucleotide phosphate - reduced + Sinapate  (cytoplasm)
   Genes: HMPREF1308_RS15135 or WP_002910404.1

4. sinapoyl aldehyde:NAD oxidoreductase
   Water + Nicotinamide adenine dinucleotide + Sinapaldehyde ⇌ 2 proton + Nicotinamide adenine dinucleotide - reduced + Sinapate  (cytoplasm)
   Genes: WP_002910404.1 or HMPREF1308_RS15135

Subsystem: Phenylpropanoid biosynthesis